EMBL GEMs Corynebacterium aurimucosum 1237 CAUR: Methionine Metabolism
Organism: Corynebacterium aurimucosum 1237 CAUR
16 reactions and 12 genes.
The model file names no subsystems; reactions are grouped by the subsystem or pathway that their identifiers have in BiGG, VMH, KEGG or MetaCyc, so a group may be only a fragment of its pathway.

- Acetyl-CoA + L-Homoserine ⇌ CoA + O Acetyl L homoserine in the cytosol. Homoserine O trans acetylase (EC 2.3.1.31), encoded by WP_049359671.1.
- Hydrogen sulfide + O Acetyl L homoserine → Acetate + H+ + L-Homocysteine in the cytosol. O acetylhomoserine  thiol  lyase (EC 2.5.1.49), no gene assigned.
- L-Homocysteine + L-Serine → L-Cystathionine + H2O in the cytosol. Cystathionine beta synthase (EC 4.2.1.22), encoded by WP_080971156.1.
- L-Cystathionine + H2O → L-Homocysteine + Ammonium + Pyruvate in the cytosol. Cystathionine b-lyase (EC 4.4.1.8), encoded by WP_049359669.1 or WP_049361679.1.
- S-Adenosyl-L-methionine + L-Homocysteine → S-Adenosyl-L-homocysteine + H+ + L-Methionine in the cytosol. Homocysteine S-methyltransferase (EC 2.1.1.10), encoded by WP_049358731.1.
- S-Adenosyl-L-homocysteine + H2O → Adenine + S-Ribosyl-L-homocysteine in the cytosol. S-adenosylhomocysteine nucleosidase (EC 3.2.2.9), encoded by WP_049360392.1.
- S-Ribosyl-L-homocysteine → 4,5-dihydroxy-2,3-pentanedione + L-Homocysteine in the cytosol. S-ribosylhomocysteine cleavage enzyme (EC 4.4.1.21), encoded by WP_023020462.1.
- 4,5-dihydroxy-2,3-pentanedione → H2O + 4-hydroxy-5-methyl-3(2H)-furanone in the cytosol. 4,5-dihydroxy-2,3-pentanedione cyclization (spontaneous), spontaneous (no gene).
- 4,5-dihydroxy-2,3-pentanedione → (2R,4S)-2-methyl-2,4-dihydroxydihydrofuran-3-one in the cytosol. 4,5-dihydroxy-2,3-pentanedione cyclization (spontaneous), spontaneous (no gene).
- H2O + (2R,4S)-2-methyl-2,4-dihydroxydihydrofuran-3-one → (2R,4S)-2-methyl-2,3,3,4-tetrahydroxytetrahydrofuran in the cytosol. (2R,4S)-2-methyl-2,3,3,4-tetrahydroxytetrahydrofuran synthesis (spontaneous), spontaneous (no gene).
- 5-Methyltetrahydrofolate + L-Homocysteine → H+ + L-Methionine + 5,6,7,8-Tetrahydrofolate in the cytosol. Methionine synthase (EC 2.1.1.13), encoded by WP_049361013.1.
- ATP + H2O + L-Methionine → S-Adenosyl-L-methionine + Phosphate + Diphosphate in the cytosol. Methionine adenosyltransferase (EC 2.5.1.6), encoded by WP_049360757.1.
- Hydrogen peroxide + L-Methionine → H2O + L-Methionine Sulfoxide in the cytosol. Methionine oxidation (spontaneous), spontaneous (no gene).
- L-Methionine Sulfoxide + Reduced thioredoxin → H2O + L-Methionine + Oxidized thioredoxin in the cytosol. L-methionine-S-oxide reductase (EC 1.8.4.14), encoded by WP_049359078.1 and WP_049359866.1.
- Hydrogen peroxide + L-Methionine → H2O + L-methionine-R-sulfoxide in the cytosol. Methionine oxidation 2 (spontaneous), spontaneous (no gene).
- L-methionine-R-sulfoxide + Reduced thioredoxin → H2O + L-Methionine + Oxidized thioredoxin in the cytosol. L-methionine-R-sulfoxide reductase (EC 1.8.4.14), encoded by WP_023021414.1.